SRR9275513.asm1 (Gibbons-Lab/2021_microbiome_course_data): Sulfur metabolism
Organism: an organism or community that the file does not name
3 reactions.
The model file names no subsystems; reactions are grouped by the subsystem or pathway that their identifiers have in BiGG, VMH, KEGG or MetaCyc, so a group may be only a fragment of its pathway.

1. FMNH2 dependent monooxygenase
   Reduced FMN + O2 + Taurine -> Aminoacetaldehyde + FMN C17H19N4O9P + H2O + H+ + Sulfite  (cytosol)
   MetaNetX MNXR99498

2. Metanesulfonate reductase  NADPH2, EC 1.8.2.2
   Methanethiol + 3 H2O + 3 NADP+ <-> 4 H+ + Methanesulfonate + 3 NADPH  (cytosol)
   MetaNetX MNXR101743

3. PAPSSH, EC 3.6.2.2
   2 H+ + Adenosine 3',5'-bisphosphate + Sulfate <-> H2O + 3'-Phosphoadenylyl sulfate  (cytosol)
   Rhea 11232, 11233; KEGG R00507; MetaNetX MNXR102378